A KEGG organism pathway
Organism: Limnohabitans sp. 103DPR2 (Prokaryotes > Bacteria > Betaproteobacteria > Limnohabitans) (part 2 of 7)
The steps and any description are KEGG's general ones. This genome's genes are matched to them by orthology.

## Reaction sequence 8
2) 4-Phospho-L-aspartate <=> L-Aspartate 4-semialdehyde. L-Aspartate 4-semialdehyde + Orthophosphate + NADP+ <=> 4-Phospho-L-aspartate + NADPH + H+ (R02291, EC 1.2.1.11). Catalysed by aspartate-semialdehyde dehydrogenase: asd (L103DPR2_02409).
3) L-Aspartate 4-semialdehyde <=> (2S,4S)-4-Hydroxy-2,3,4,5-tetrahydrodipicolinate. L-Aspartate 4-semialdehyde + Pyruvate <=> (2S,4S)-4-Hydroxy-2,3,4,5-tetrahydrodipicolinate + H2O (R10147, EC 4.3.3.7). Catalysed by 4-hydroxy-tetrahydrodipicolinate synthase: dapA (L103DPR2_01429).
4) (2S,4S)-4-Hydroxy-2,3,4,5-tetrahydrodipicolinate <=> 2,3,4,5-Tetrahydrodipicolinate. 2,3,4,5-Tetrahydrodipicolinate + NAD+ + H2O <=> (2S,4S)-4-Hydroxy-2,3,4,5-tetrahydrodipicolinate + NADH + H+ (R04198, EC 1.17.1.8). Catalysed by 4-hydroxy-tetrahydrodipicolinate reductase: dapB (L103DPR2_00124). Alternatively: 2,3,4,5-Tetrahydrodipicolinate + NADP+ + H2O <=> (2S,4S)-4-Hydroxy-2,3,4,5-tetrahydrodipicolinate + NADPH + H+ (R04199, EC 1.17.1.8). Catalysed by 4-hydroxy-tetrahydrodipicolinate reductase: dapB.
5) 2,3,4,5-Tetrahydrodipicolinate <=> N-Succinyl-2-L-amino-6-oxoheptanedioate. Succinyl-CoA + 2,3,4,5-Tetrahydrodipicolinate + H2O <=> CoA + N-Succinyl-2-L-amino-6-oxoheptanedioate (R04365, EC 2.3.1.117). Catalysed by 2,3,4,5-tetrahydropyridine-2,6-dicarboxylate N-succinyltransferase: dapD (L103DPR2_00315).
6) N-Succinyl-2-L-amino-6-oxoheptanedioate <=> N-Succinyl-LL-2,6-diaminoheptanedioate. N-Succinyl-LL-2,6-diaminoheptanedioate + 2-Oxoglutarate <=> N-Succinyl-2-L-amino-6-oxoheptanedioate + L-Glutamate (R04475, EC 2.6.1.17). Catalysed by acetylornithine/N-succinyldiaminopimelate aminotransferase: argD (L103DPR2_02390); N-succinyldiaminopimelate aminotransferase: dapL (L103DPR2_01727).
7) N-Succinyl-LL-2,6-diaminoheptanedioate <=> LL-2,6-Diaminoheptanedioate. N-Succinyl-LL-2,6-diaminoheptanedioate + H2O <=> Succinate + LL-2,6-Diaminoheptanedioate (R02734, EC 3.5.1.18). Catalysed by succinyl-diaminopimelate desuccinylase: dapE_2 (L103DPR2_00615), dapE_4 (L103DPR2_01726).
8) LL-2,6-Diaminoheptanedioate <=> meso-2,6-Diaminoheptanedioate (R02735, EC 5.1.1.7). Catalysed by diaminopimelate epimerase: dapF (L103DPR2_02767).
9) meso-2,6-Diaminoheptanedioate <=> L-Lysine. meso-2,6-Diaminoheptanedioate <=> L-Lysine + CO2 (R00451, EC 4.1.1.20). Catalysed by diaminopimelate decarboxylase: lysA (L103DPR2_00706).

## Reaction sequence 9
1) GTP <=> 2,5-Diamino-6-(5-phospho-D-ribosylamino)pyrimidin-4(3H)-one. GTP + 4 H2O <=> Formate + 2,5-Diamino-6-(5-phospho-D-ribosylamino)pyrimidin-4(3H)-one + 2 Orthophosphate (R00425, EC 3.5.4.25). Catalysed by 3,4-dihydroxy 2-butanone 4-phosphate synthase / GTP cyclohydrolase II: ribBA (L103DPR2_02231).
2) 2,5-Diamino-6-(5-phospho-D-ribosylamino)pyrimidin-4(3H)-one <=> 5-Amino-6-(5'-phosphoribosylamino)uracil. 2,5-Diamino-6-(5-phospho-D-ribosylamino)pyrimidin-4(3H)-one + H2O <=> 5-Amino-6-(5'-phosphoribosylamino)uracil + Ammonia (R03459, EC 3.5.4.26). Catalysed by diaminohydroxyphosphoribosylaminopyrimidine deaminase / 5-amino-6-(5-phosphoribosylamino)uracil reductase: ribD (L103DPR2_02229).
3) 5-Amino-6-(5'-phosphoribosylamino)uracil <=> 5-Amino-6-(5'-phospho-D-ribitylamino)uracil. 5-Amino-6-(5'-phospho-D-ribitylamino)uracil + NADP+ <=> 5-Amino-6-(5'-phosphoribosylamino)uracil + NADPH + H+ (R03458, EC 1.1.1.193). Catalysed by diaminohydroxyphosphoribosylaminopyrimidine deaminase / 5-amino-6-(5-phosphoribosylamino)uracil reductase: ribD.
4) 5-Amino-6-(5'-phospho-D-ribitylamino)uracil <=> 5-Amino-6-(1-D-ribitylamino)uracil. 5-Amino-6-(5'-phospho-D-ribitylamino)uracil + H2O <=> 5-Amino-6-(1-D-ribitylamino)uracil + Orthophosphate (R07280, EC 3.1.3.104). Catalysed by FMN hydrolase / 5-amino-6-(5-phospho-D-ribitylamino)uracil phosphatase: yigB (L103DPR2_02185).
5) New starting compound: D-Ribulose 5-phosphate <=> L-3,4-Dihydroxybutan-2-one 4-phosphate. D-Ribulose 5-phosphate <=> L-3,4-Dihydroxybutan-2-one 4-phosphate + Formate (R07281, EC 4.1.99.12). Catalysed by 3,4-dihydroxy 2-butanone 4-phosphate synthase / GTP cyclohydrolase II: ribBA.
6) 5-Amino-6-(1-D-ribitylamino)uracil + L-3,4-Dihydroxybutan-2-one 4-phosphate <=> 6,7-Dimethyl-8-(D-ribityl)lumazine. 5-Amino-6-(1-D-ribitylamino)uracil + L-3,4-Dihydroxybutan-2-one 4-phosphate <=> 6,7-Dimethyl-8-(D-ribityl)lumazine + 2 H2O + Orthophosphate (R04457, EC 2.5.1.78). Catalysed by 6,7-dimethyl-8-ribityllumazine synthase: ribH (L103DPR2_02232).
7) 6,7-Dimethyl-8-(D-ribityl)lumazine <=> Riboflavin. 2 6,7-Dimethyl-8-(D-ribityl)lumazine <=> Riboflavin + 5-Amino-6-(1-D-ribitylamino)uracil (R00066, EC 2.5.1.9). Catalysed by riboflavin synthase: ribE (L103DPR2_02230).
8) Riboflavin <=> FMN. ATP + Riboflavin <=> ADP + FMN (R00549, EC 2.7.1.26). Catalysed by riboflavin kinase / FMN adenylyltransferase: ribF (L103DPR2_02495).
9) FMN <=> FAD. ATP + FMN <=> Diphosphate + FAD (R00161, EC 2.7.7.2). Catalysed by riboflavin kinase / FMN adenylyltransferase: ribF.

## Reaction sequence 10 (genes listed for only part of it)
1) 5-Phospho-alpha-D-ribose 1-diphosphate <=> 1-(5-Phospho-D-ribosyl)-ATP. 1-(5-Phospho-D-ribosyl)-ATP + Diphosphate <=> ATP + 5-Phospho-alpha-D-ribose 1-diphosphate (R01071, EC 2.4.2.17). Catalysed by ATP phosphoribosyltransferase: hisG (L103DPR2_00734); ATP phosphoribosyltransferase regulatory subunit: hisZ (L103DPR2_01824).
2) 1-(5-Phospho-D-ribosyl)-ATP <=> Phosphoribosyl-AMP. 1-(5-Phospho-D-ribosyl)-ATP + H2O <=> Phosphoribosyl-AMP + Diphosphate (R04035, EC 3.6.1.31). Catalysed by phosphoribosyl-ATP pyrophosphohydrolase: hisE (L103DPR2_00743).
3) Phosphoribosyl-AMP <=> 5-(5-Phospho-D-ribosylaminoformimino)-1-(5-phosphoribosyl)-imidazole-4-carboxamide. Phosphoribosyl-AMP + H2O <=> 5-(5-Phospho-D-ribosylaminoformimino)-1-(5-phosphoribosyl)-imidazole-4-carboxamide (R04037, EC 3.5.4.19). Catalysed by phosphoribosyl-AMP cyclohydrolase: hisI (L103DPR2_00742).
4) 5-(5-Phospho-D-ribosylaminoformimino)-1-(5-phosphoribosyl)-imidazole-4-carboxamide <=> N-(5'-Phospho-D-1'-ribulosylformimino)-5-amino-1-(5''-phospho-D-ribosyl)-4-imidazolecarboxamide (R04640, EC 5.3.1.16). Catalysed by phosphoribosylformimino-5-aminoimidazole carboxamide ribotide isomerase: hisA (L103DPR2_00739).
5) N-(5'-Phospho-D-1'-ribulosylformimino)-5-amino-1-(5''-phospho-D-ribosyl)-4-imidazolecarboxamide <=> D-erythro-1-(Imidazol-4-yl)glycerol 3-phosphate. N-(5'-Phospho-D-1'-ribulosylformimino)-5-amino-1-(5''-phospho-D-ribosyl)-4-imidazolecarboxamide + L-Glutamine <=> D-erythro-1-(Imidazol-4-yl)glycerol 3-phosphate + 1-(5'-Phosphoribosyl)-5-amino-4-imidazolecarboxamide + L-Glutamate (R04558, EC 4.3.2.10). Catalysed by imidazole glycerol-phosphate synthase subunit HisF: hisF (L103DPR2_00741); imidazole glycerol-phosphate synthase subunit HisH: hisH1 (L103DPR2_00738).
6) D-erythro-1-(Imidazol-4-yl)glycerol 3-phosphate <=> 3-(Imidazol-4-yl)-2-oxopropyl phosphate. D-erythro-1-(Imidazol-4-yl)glycerol 3-phosphate <=> 3-(Imidazol-4-yl)-2-oxopropyl phosphate + H2O (R03457, EC 4.2.1.19). Catalysed by imidazoleglycerol-phosphate dehydratase: hisB (L103DPR2_00737).
7) 3-(Imidazol-4-yl)-2-oxopropyl phosphate <=> L-Histidinol phosphate. L-Histidinol phosphate + 2-Oxoglutarate <=> 3-(Imidazol-4-yl)-2-oxopropyl phosphate + L-Glutamate (R03243, EC 2.6.1.9). Catalysed by histidinol-phosphate aminotransferase: hisC2 (L103DPR2_00736).
8) L-Histidinol phosphate <=> L-Histidinol. Reaction R03013. No gene is listed for this step.
9) L-Histidinol <=> L-Histidinal. L-Histidinol + NAD+ <=> L-Histidinal + NADH + H+ (R03012, EC 1.1.1.23). Catalysed by histidinol dehydrogenase: hisD (L103DPR2_00735).
10) L-Histidinal <=> L-Histidine. L-Histidinal + H2O + NAD+ <=> L-Histidine + NADH + H+ (R01163, EC 1.1.1.23). Catalysed by histidinol dehydrogenase: hisD.

## Reaction sequence 11
1) Oxaloacetate <=> Phosphoenolpyruvate. GTP + Oxaloacetate <=> GDP + Phosphoenolpyruvate + CO2 (R00431, EC 4.1.1.32). Catalysed by phosphoenolpyruvate carboxykinase (GTP): pckG (L103DPR2_00322). Alternatively: ITP + Oxaloacetate <=> IDP + Phosphoenolpyruvate + CO2 (R00726, EC 4.1.1.32). Catalysed by phosphoenolpyruvate carboxykinase (GTP): pckG.
2) Phosphoenolpyruvate <=> 2-Phospho-D-glycerate. 2-Phospho-D-glycerate <=> Phosphoenolpyruvate + H2O (R00658, EC 4.2.1.11). Catalysed by enolase 1/2/3: eno (L103DPR2_01420).
3) 2-Phospho-D-glycerate <=> 3-Phospho-D-glycerate (R01518, EC 5.4.2.11). Catalysed by 2,3-bisphosphoglycerate-dependent phosphoglycerate mutase: gpmA (L103DPR2_00817); 2,3-bisphosphoglycerate-dependent phosphoglycerate mutase: pspA (L103DPR2_02799).
4) 3-Phospho-D-glycerate <=> 3-Phospho-D-glyceroyl phosphate. ATP + 3-Phospho-D-glycerate <=> ADP + 3-Phospho-D-glyceroyl phosphate (R01512, EC 2.7.2.3). Catalysed by phosphoglycerate kinase: pgk (L103DPR2_00207).
5) 3-Phospho-D-glyceroyl phosphate <=> D-Glyceraldehyde 3-phosphate. D-Glyceraldehyde 3-phosphate + Orthophosphate + NAD+ <=> 3-Phospho-D-glyceroyl phosphate + NADH + H+ (R01061, EC 1.2.1.12). Catalysed by glyceraldehyde 3-phosphate dehydrogenase (phosphorylating): gapA (L103DPR2_00258).
6) D-Glyceraldehyde 3-phosphate <=> Glycerone phosphate (R01015, EC 5.3.1.1). Catalysed by triosephosphate isomerase (TIM): tpiA (L103DPR2_01362).
7) Glycerone phosphate + D-Glyceraldehyde 3-phosphate <=> D-Fructose 1,6-bisphosphate. D-Fructose 1,6-bisphosphate <=> Glycerone phosphate + D-Glyceraldehyde 3-phosphate (R01068, EC 4.1.2.13). Catalysed by fructose-bisphosphate aldolase, class II: fda (L103DPR2_00166).
8) D-Fructose 1,6-bisphosphate <=> D-Fructose 6-phosphate. D-Fructose 1,6-bisphosphate + H2O <=> D-Fructose 6-phosphate + Orthophosphate (R00762, EC 3.1.3.11). Catalysed by fructose-1,6-bisphosphatase I: fbp_3 (L103DPR2_02352).

## Reaction sequence 12
1) ADP <=> dADP. dADP + Thioredoxin disulfide + H2O <=> Thioredoxin + ADP (R02017, EC 1.17.4.1). Catalysed by ribonucleoside-diphosphate reductase alpha chain: nrdZ (L103DPR2_02664), nrdA (L103DPR2_02727); ribonucleoside-diphosphate reductase beta chain: nrdB (L103DPR2_02728).
2) dADP <=> dATP. ATP + dADP <=> ADP + dATP (R01137, EC 2.7.4.6). Catalysed by nucleoside-diphosphate kinase: ndk (L103DPR2_01837).
3) New starting compound: GDP <=> dGDP. dGDP + Thioredoxin disulfide + H2O <=> GDP + Thioredoxin (R02019, EC 1.17.4.1). Catalysed by ribonucleoside-diphosphate reductase alpha chain: nrdZ, nrdA; ribonucleoside-diphosphate reductase beta chain: nrdB.
4) dGDP <=> dGTP. ATP + dGDP <=> ADP + dGTP (R01857, EC 2.7.4.6). Catalysed by nucleoside-diphosphate kinase: ndk.
5) New starting compound: CDP <=> dCDP. dCDP + Thioredoxin disulfide + H2O <=> Thioredoxin + CDP (R02024, EC 1.17.4.1). Catalysed by ribonucleoside-diphosphate reductase alpha chain: nrdZ, nrdA; ribonucleoside-diphosphate reductase beta chain: nrdB.
6) dCDP <=> dCTP. ATP + dCDP <=> ADP + dCTP (R02326, EC 2.7.4.6). Catalysed by nucleoside-diphosphate kinase: ndk.
7) New starting compound: UDP <=> dUDP. dUDP + Thioredoxin disulfide + H2O <=> Thioredoxin + UDP (R02018, EC 1.17.4.1). Catalysed by ribonucleoside-diphosphate reductase alpha chain: nrdZ, nrdA; ribonucleoside-diphosphate reductase beta chain: nrdB.
8) dUDP <=> dUTP. ATP + dUDP <=> ADP + dUTP (R02331, EC 2.7.4.6). Catalysed by nucleoside-diphosphate kinase: ndk.

## Reaction sequence 13
1) Phosphoenolpyruvate + D-Erythrose 4-phosphate <=> 2-Dehydro-3-deoxy-D-arabino-heptonate 7-phosphate. Phosphoenolpyruvate + D-Erythrose 4-phosphate + H2O <=> 2-Dehydro-3-deoxy-D-arabino-heptonate 7-phosphate + Orthophosphate (R01826, EC 2.5.1.54). Catalysed by 3-deoxy-7-phosphoheptulonate synthase: aroG (L103DPR2_02737).
2) 2-Dehydro-3-deoxy-D-arabino-heptonate 7-phosphate <=> 3-Dehydroquinate. 2-Dehydro-3-deoxy-D-arabino-heptonate 7-phosphate <=> 3-Dehydroquinate + Orthophosphate (R03083, EC 4.2.3.4). Catalysed by 3-dehydroquinate synthase: aroB (L103DPR2_00716).
3) 3-Dehydroquinate <=> 3-Dehydroshikimate. 3-Dehydroquinate <=> 3-Dehydroshikimate + H2O (R03084, EC 4.2.1.10). Catalysed by 3-dehydroquinate dehydratase II: aroQ (L103DPR2_02270).
4) 3-Dehydroshikimate <=> Shikimate. Shikimate + NADP+ <=> 3-Dehydroshikimate + NADPH + H+ (R02413, EC 1.1.1.25). Catalysed by shikimate dehydrogenase: aroE_1 (L103DPR2_01694), aroE_2 (L103DPR2_02742).
5) Shikimate <=> Shikimate 3-phosphate. ATP + Shikimate <=> ADP + Shikimate 3-phosphate (R02412, EC 2.7.1.71). Catalysed by shikimate kinase: aroK_1 (L103DPR2_00715).
6) Shikimate 3-phosphate <=> 5-O-(1-Carboxyvinyl)-3-phosphoshikimate. Phosphoenolpyruvate + Shikimate 3-phosphate <=> Orthophosphate + 5-O-(1-Carboxyvinyl)-3-phosphoshikimate (R03460, EC 2.5.1.19). Catalysed by 3-phosphoshikimate 1-carboxyvinyltransferase: aroA (L103DPR2_01275).
7) 5-O-(1-Carboxyvinyl)-3-phosphoshikimate <=> Chorismate. 5-O-(1-Carboxyvinyl)-3-phosphoshikimate <=> Chorismate + Orthophosphate (R01714, EC 4.2.3.5). Catalysed by chorismate synthase: aroC (L103DPR2_02273).

## Reaction sequence 14
1) D-Fructose 6-phosphate <=> D-Glucosamine 6-phosphate. L-Glutamine + D-Fructose 6-phosphate <=> L-Glutamate + D-Glucosamine 6-phosphate (R00768, EC 2.6.1.16). Catalysed by glutamine---fructose-6-phosphate transaminase (isomerizing): glmS (L103DPR2_02776).
2) D-Glucosamine 6-phosphate <=> alpha-D-Glucosamine 1-phosphate. alpha-D-Glucosamine 1-phosphate <=> D-Glucosamine 6-phosphate (R02060, EC 5.4.2.10). Catalysed by phosphoglucosamine mutase: glmM (L103DPR2_02034).
3) alpha-D-Glucosamine 1-phosphate <=> N-Acetyl-alpha-D-glucosamine 1-phosphate. Acetyl-CoA + alpha-D-Glucosamine 1-phosphate <=> CoA + N-Acetyl-alpha-D-glucosamine 1-phosphate (R05332, EC 2.3.1.157). Catalysed by bifunctional UDP-N-acetylglucosamine pyrophosphorylase / glucosamine-1-phosphate N-acetyltransferase: glmU (L103DPR2_02778).
4) N-Acetyl-alpha-D-glucosamine 1-phosphate <=> UDP-N-acetyl-alpha-D-glucosamine. UTP + N-Acetyl-alpha-D-glucosamine 1-phosphate <=> Diphosphate + UDP-N-acetyl-alpha-D-glucosamine (R00416, EC 2.7.7.23). Catalysed by bifunctional UDP-N-acetylglucosamine pyrophosphorylase / glucosamine-1-phosphate N-acetyltransferase: glmU.
5) UDP-N-acetyl-alpha-D-glucosamine <=> UDP-N-acetyl-3-(1-carboxyvinyl)-D-glucosamine. Phosphoenolpyruvate + UDP-N-acetyl-alpha-D-glucosamine <=> UDP-N-acetyl-3-(1-carboxyvinyl)-D-glucosamine + Orthophosphate (R00660, EC 2.5.1.7). Catalysed by UDP-N-acetylglucosamine 1-carboxyvinyltransferase: murA (L103DPR2_00733).
6) UDP-N-acetyl-3-(1-carboxyvinyl)-D-glucosamine <=> UDP-N-acetylmuramate. UDP-N-acetylmuramate + NAD+ <=> UDP-N-acetyl-3-(1-carboxyvinyl)-D-glucosamine + NADH + H+ (R03191, EC 1.3.1.98). Catalysed by UDP-N-acetylmuramate dehydrogenase: murB (L103DPR2_02344). Alternatively: UDP-N-acetylmuramate + NADP+ <=> UDP-N-acetyl-3-(1-carboxyvinyl)-D-glucosamine + NADPH + H+ (R03192, EC 1.3.1.98). Catalysed by UDP-N-acetylmuramate dehydrogenase: murB.

## Reaction sequence 15
1) Chorismate <=> Anthranilate. Chorismate + Ammonia <=> Anthranilate + Pyruvate + H2O (R00985, EC 4.1.3.27). Catalysed by anthranilate synthase component I: trpE (L103DPR2_00486); anthranilate synthase component II: trpG (L103DPR2_00487). Alternatively: Chorismate + L-Glutamine <=> Anthranilate + Pyruvate + L-Glutamate (R00986, EC 4.1.3.27). Catalysed by anthranilate synthase component I: trpE; anthranilate synthase component II: trpG.
2) Anthranilate <=> N-(5-Phospho-D-ribosyl)anthranilate. N-(5-Phospho-D-ribosyl)anthranilate + Diphosphate <=> Anthranilate + 5-Phospho-alpha-D-ribose 1-diphosphate (R01073, EC 2.4.2.18). Catalysed by anthranilate phosphoribosyltransferase: trpD_1 (L103DPR2_00489).
3) N-(5-Phospho-D-ribosyl)anthranilate <=> 1-(2-Carboxyphenylamino)-1-deoxy-D-ribulose 5-phosphate (R03509, EC 5.3.1.24). Catalysed by phosphoribosylanthranilate isomerase: trpF (L103DPR2_02412).
4) 1-(2-Carboxyphenylamino)-1-deoxy-D-ribulose 5-phosphate <=> Indoleglycerol phosphate. 1-(2-Carboxyphenylamino)-1-deoxy-D-ribulose 5-phosphate <=> Indoleglycerol phosphate + CO2 + H2O (R03508, EC 4.1.1.48). Catalysed by indole-3-glycerol phosphate synthase: trpC (L103DPR2_00490).
5) Indoleglycerol phosphate <=> L-Tryptophan. L-Serine + Indoleglycerol phosphate <=> L-Tryptophan + D-Glyceraldehyde 3-phosphate + H2O (R02722, EC 4.2.1.20). Catalysed by tryptophan synthase alpha chain: trpA (L103DPR2_02414); tryptophan synthase beta chain: trpB (L103DPR2_02413).

## Reaction sequence 16
1) Acetyl-CoA + Oxaloacetate <=> Citrate. Reaction R00351 (gltA_2), as in step 1 of reaction sequence 5.
2) Citrate <=> cis-Aconitate. Reaction R01325 (acnB), as in step 2 of reaction sequence 5.
3) cis-Aconitate <=> Isocitrate. Reaction R01900 (acnB), as in step 2 of reaction sequence 5.
4) Isocitrate <=> Glyoxylate. Isocitrate <=> Succinate + Glyoxylate (R00479, EC 4.1.3.1). Catalysed by isocitrate/methylisocitrate lyase: aceA (L103DPR2_02012).
5) Acetyl-CoA + Glyoxylate <=> (S)-Malate. (S)-Malate + CoA <=> Acetyl-CoA + H2O + Glyoxylate (R00472, EC 2.3.3.9). Catalysed by malate synthase: glcB (L103DPR2_00602).
6) (S)-Malate <=> Oxaloacetate. Reaction R00342 (mdh), as in step 10 of reaction sequence 5.

## Reaction sequence 17
1) L-Aspartate <=> 4-Phospho-L-aspartate. Reaction R00480 (lysC), as in step 1 of reaction sequence 8.
2) 4-Phospho-L-aspartate <=> L-Aspartate 4-semialdehyde. Reaction R02291 (asd), as in step 2 of reaction sequence 8.
3) L-Aspartate 4-semialdehyde <=> L-Homoserine. L-Homoserine + NAD+ <=> L-Aspartate 4-semialdehyde + NADH + H+ (R01773, EC 1.1.1.3). Catalysed by homoserine dehydrogenase: hom (L103DPR2_02021). Alternatively: L-Homoserine + NADP+ <=> L-Aspartate 4-semialdehyde + NADPH + H+ (R01775, EC 1.1.1.3). Catalysed by homoserine dehydrogenase: hom.
4) L-Homoserine <=> O-Phospho-L-homoserine. ATP + L-Homoserine <=> ADP + O-Phospho-L-homoserine (R01771, EC 2.7.1.39). Catalysed by homoserine kinase type II: thrB (L103DPR2_01186).
5) O-Phospho-L-homoserine <=> L-Threonine. O-Phospho-L-homoserine + H2O <=> L-Threonine + Orthophosphate (R01466, EC 4.2.3.1). Catalysed by threonine synthase: thrC (L103DPR2_02020).

## Reaction sequence 18 (genes listed for only part of it)
1) Geranylgeranyl diphosphate <=> Prephytoene diphosphate. 2 Geranylgeranyl diphosphate <=> Diphosphate + Prephytoene diphosphate (R02065, EC 2.5.1.32). Catalysed by 15-cis-phytoene synthase: crtB_1 (L103DPR2_00990), crtB_3 (L103DPR2_02182).
2) Prephytoene diphosphate <=> 15-cis-Phytoene. Prephytoene diphosphate <=> Diphosphate + 15-cis-Phytoene (R04218, EC 2.5.1.32). Catalysed by 15-cis-phytoene synthase: crtB_1, crtB_3.
3) 15-cis-Phytoene <=> 15,9'-dicis-Phytofluene. Reaction R09653. No gene is listed for this step.
4) 15,9'-dicis-Phytofluene <=> 9,15,9'-tricis-zeta-Carotene. Reaction R09654. No gene is listed for this step.
5) 9,15,9'-tricis-zeta-Carotene <=> 9,9'-dicis-zeta-Carotene. Reaction R09655. No gene is listed for this step.
6) 9,9'-dicis-zeta-Carotene <=> 7,9,9'-tricis-Neurosporene. Reaction R09656. No gene is listed for this step.
7) 7,9,9'-tricis-Neurosporene <=> 7,9,7',9'-tetracis-Lycopene. Reaction R09658. No gene is listed for this step.
8) 7,9,7',9'-tetracis-Lycopene <=> Lycopene. Reaction R07512. No gene is listed for this step.
9) From the product of step 2: 15-cis-Phytoene <=> all-trans-Phytofluene. 15-cis-Phytoene + Acceptor <=> all-trans-Phytofluene + Reduced acceptor (R09692, EC 1.3.99.28, 1.3.99.29, 1.3.99.31). Catalysed by phytoene desaturase: crtI (L103DPR2_00991).
10) all-trans-Phytofluene <=> all-trans-zeta-Carotene. all-trans-Phytofluene + Acceptor <=> all-trans-zeta-Carotene + Reduced acceptor (R04787, EC 1.3.99.28, 1.3.99.29, 1.3.99.31). Catalysed by phytoene desaturase: crtI.
11) all-trans-zeta-Carotene <=> all-trans-Neurosporene. all-trans-zeta-Carotene + Reduced acceptor + Oxygen <=> all-trans-Neurosporene + 2 H2O + Acceptor (R04798, EC 1.3.99.26, 1.3.99.28, 1.3.99.31). Catalysed by phytoene desaturase: crtI.
12) all-trans-Neurosporene <=> Lycopene. all-trans-Neurosporene + Reduced acceptor + Oxygen <=> Lycopene + Acceptor + 2 H2O (R04800, EC 1.3.99.26, 1.3.99.31). Catalysed by phytoene desaturase: crtI.

## Reaction sequence 19
1) UDP <=> dUDP. Reaction R02018 (nrdZ, nrdA, nrdB), as in step 7 of reaction sequence 12.
2) dUDP <=> dUTP. Reaction R02331 (ndk), as in step 8 of reaction sequence 12.
3) dUTP <=> dUMP. dUTP + H2O <=> dUMP + Diphosphate (R02100, EC 3.6.1.23). Catalysed by dUTP diphosphatase: dut (L103DPR2_01424).
4) dUMP <=> dTMP. dUMP + 5,10-Methylenetetrahydrofolate <=> Dihydrofolate + dTMP (R02101, EC 2.1.1.45). Catalysed by thymidylate synthase: thyA (L103DPR2_02282).
5) dTMP <=> dTDP. ATP + dTMP <=> ADP + dTDP (R02094, EC 2.7.4.9). Catalysed by dTMP kinase: tmk (L103DPR2_01783).
6) dTDP <=> dTTP. ATP + dTDP <=> ADP + dTTP (R02093, EC 2.7.4.6). Catalysed by nucleoside-diphosphate kinase: ndk.

## Reaction sequence 20 (genes listed for only part of it)
1) AMP <=> IMP. Reaction R00181. No gene is listed for this step.
2) IMP <=> Inosine. IMP + H2O <=> Inosine + Orthophosphate (R01126, EC 3.1.3.5). Catalysed by 5'-nucleotidase: L103DPR2_00648; 5'/3'-nucleotidase: surE (L103DPR2_02118).
3) From the substrate of step 1: AMP <=> Adenosine. AMP + H2O <=> Adenosine + Orthophosphate (R00183, EC 3.1.3.5). Catalysed by 5'-nucleotidase: L103DPR2_00648; 5'/3'-nucleotidase: surE.
4) Adenosine <=> Inosine. Adenosine + H2O <=> Inosine + Ammonia (R01560, EC 3.5.4.4). Catalysed by purine-nucleoside/S-methyl-5'-thioadenosine phosphorylase / adenosine deaminase: yfiH (L103DPR2_01572).
5) Inosine <=> Hypoxanthine. Inosine + Orthophosphate <=> Hypoxanthine + alpha-D-Ribose 1-phosphate (R01863, EC 2.4.2.1). Catalysed by purine-nucleoside/S-methyl-5'-thioadenosine phosphorylase / adenosine deaminase: yfiH; purine/pyrimidine-nucleoside phosphorylase: L103DPR2_02342.
6) Hypoxanthine <=> Xanthine. Hypoxanthine + NAD+ + H2O <=> Xanthine + NADH + H+ (R01768, EC 1.17.1.4). Catalysed by xanthine dehydrogenase small subunit: hcrC (L103DPR2_01156); xanthine dehydrogenase large subunit: xdhA (L103DPR2_01157).
7) Xanthine <=> Urate. Xanthine + NAD+ + H2O <=> Urate + NADH + H+ (R02103, EC 1.17.1.4). Catalysed by xanthine dehydrogenase small subunit: hcrC; xanthine dehydrogenase large subunit: xdhA.

## Reaction sequence 21
1) Lycopene <=> 1-Hydroxy-1,2-dihydrolycopene. Lycopene + H2O <=> 1-Hydroxy-1,2-dihydrolycopene (R07519, EC 4.2.1.131). Catalysed by carotenoid 1,2-hydratase: crtC (L103DPR2_00984).
2) 1-Hydroxy-1,2-dihydrolycopene <=> 3,4-Dehydrorhodopin. 1-Hydroxy-1,2-dihydrolycopene + Acceptor <=> 3,4-Dehydrorhodopin + Reduced acceptor (R07520, EC 1.3.99.27). Catalysed by 1-hydroxycarotenoid 3,4-desaturase: crtD (L103DPR2_00983).
3) 3,4-Dehydrorhodopin <=> Anhydrorhodovibrin. 3,4-Dehydrorhodopin + S-Adenosyl-L-methionine <=> Anhydrorhodovibrin + S-Adenosyl-L-homocysteine (R07521, EC 2.1.1.210). Catalysed by demethylspheroidene O-methyltransferase: crtF (L103DPR2_00970).
4) Anhydrorhodovibrin <=> Rhodovibrin. Anhydrorhodovibrin + H2O <=> Rhodovibrin (R07522, EC 4.2.1.131). Catalysed by carotenoid 1,2-hydratase: crtC.
5) Rhodovibrin <=> Hydroxyspirilloxanthin (R07523, EC 1.3.99.27). Catalysed by 1-hydroxycarotenoid 3,4-desaturase: crtD.
6) Hydroxyspirilloxanthin <=> Spirilloxanthin. Hydroxyspirilloxanthin + S-Adenosyl-L-methionine <=> Spirilloxanthin + S-Adenosyl-L-homocysteine (R07524, EC 2.1.1.210). Catalysed by demethylspheroidene O-methyltransferase: crtF.

## Reaction sequence 22
1) L-Glutamate <=> N-Acetyl-L-glutamate. Acetyl-CoA + L-Glutamate <=> CoA + N-Acetyl-L-glutamate (R00259, EC 2.3.1.1). Catalysed by glutamate N-acetyltransferase / amino-acid N-acetyltransferase: argJ (L103DPR2_00759); amino-acid N-acetyltransferase: argA (L103DPR2_01888).
2) N-Acetyl-L-glutamate <=> N-Acetyl-L-glutamate 5-phosphate. ATP + N-Acetyl-L-glutamate <=> ADP + N-Acetyl-L-glutamate 5-phosphate (R02649, EC 2.7.2.8). Catalysed by acetylglutamate kinase: argB (L103DPR2_00622).
3) N-Acetyl-L-glutamate 5-phosphate <=> N-Acetyl-L-glutamate 5-semialdehyde. N-Acetyl-L-glutamate 5-semialdehyde + Orthophosphate + NADP+ <=> N-Acetyl-L-glutamate 5-phosphate + NADPH + H+ (R03443, EC 1.2.1.38). Catalysed by N-acetyl-gamma-glutamyl-phosphate reductase: argC (L103DPR2_00269).
4) N-Acetyl-L-glutamate 5-semialdehyde <=> N-Acetylornithine. N-Acetylornithine + 2-Oxoglutarate <=> N-Acetyl-L-glutamate 5-semialdehyde + L-Glutamate (R02283, EC 2.6.1.11). Catalysed by acetylornithine/N-succinyldiaminopimelate aminotransferase: argD.
5) N-Acetylornithine <=> L-Ornithine. N-Acetylornithine + L-Glutamate <=> L-Ornithine + N-Acetyl-L-glutamate (R02282, EC 2.3.1.35). Catalysed by glutamate N-acetyltransferase / amino-acid N-acetyltransferase: argJ.

## Reaction sequence 23
1) IMP <=> Xanthosine 5'-phosphate. IMP + NAD+ + H2O <=> Xanthosine 5'-phosphate + NADH + H+ (R01130, EC 1.1.1.205). Catalysed by IMP dehydrogenase: guaB (L103DPR2_01768).
2) Xanthosine 5'-phosphate <=> GMP. ATP + Xanthosine 5'-phosphate + Ammonia <=> AMP + Diphosphate + GMP (R01230, EC 6.3.5.2). Catalysed by GMP synthase (glutamine-hydrolysing): guaA (L103DPR2_01769), L103DPR2_02626. Alternatively: ATP + Xanthosine 5'-phosphate + L-Glutamine + H2O <=> AMP + Diphosphate + GMP + L-Glutamate (R01231, EC 6.3.5.2). Catalysed by GMP synthase (glutamine-hydrolysing): guaA, L103DPR2_02626.
3) GMP <=> GDP. ATP + GMP <=> ADP + GDP (R00332, EC 2.7.4.8). Catalysed by guanylate kinase: gmk (L103DPR2_01115).
4) GDP <=> GTP. ATP + GDP <=> ADP + GTP (R00330, EC 2.7.4.6). Catalysed by nucleoside-diphosphate kinase: ndk.

## Reaction sequence 24
1) UMP <=> UDP. ATP + UMP <=> ADP + UDP (R00158, EC 2.7.4.22). Catalysed by uridylate kinase: pyrH (L103DPR2_02055).
2) UDP <=> UTP. ATP + UDP <=> ADP + UTP (R00156, EC 2.7.4.6). Catalysed by nucleoside-diphosphate kinase: ndk.
3) UTP <=> CTP. ATP + UTP + Ammonia <=> ADP + Orthophosphate + CTP (R00571, EC 6.3.4.2). Catalysed by CTP synthase: pyrG (L103DPR2_01422). Alternatively: ATP + UTP + L-Glutamine + H2O <=> ADP + Orthophosphate + CTP + L-Glutamate (R00573, EC 6.3.4.2). Catalysed by CTP synthase: pyrG.
4) CTP <=> CDP. ATP + CDP <=> ADP + CTP (R00570, EC 2.7.4.6). Catalysed by nucleoside-diphosphate kinase: ndk.

## Reaction sequence 25
1) D-Fructose 6-phosphate + D-Glyceraldehyde 3-phosphate <=> D-Erythrose 4-phosphate + D-Xylulose 5-phosphate (R01067, EC 2.2.1.1). Catalysed by transketolase: tktA (L103DPR2_00257), tktB (L103DPR2_00945), dxs_1 (L103DPR2_00946).
2) D-Erythrose 4-phosphate + D-Fructose 6-phosphate <=> Sedoheptulose 7-phosphate + D-Glyceraldehyde 3-phosphate. Sedoheptulose 7-phosphate + D-Glyceraldehyde 3-phosphate <=> D-Erythrose 4-phosphate + D-Fructose 6-phosphate (R08575, EC 2.2.1.2). Catalysed by transaldolase: tal (L103DPR2_00684).
3) Sedoheptulose 7-phosphate + D-Glyceraldehyde 3-phosphate <=> D-Ribose 5-phosphate + D-Xylulose 5-phosphate (R01641, EC 2.2.1.1). Catalysed by transketolase: tktA, tktB, dxs_1.
4) D-Xylulose 5-phosphate <=> D-Ribulose 5-phosphate. D-Ribulose 5-phosphate <=> D-Xylulose 5-phosphate (R01529, EC 5.1.3.1). Catalysed by ribulose-phosphate 3-epimerase: rpe (L103DPR2_00485).
5) D-Ribulose 5-phosphate <=> D-Ribose 5-phosphate. D-Ribose 5-phosphate <=> D-Ribulose 5-phosphate (R01056, EC 5.3.1.6). Catalysed by ribose 5-phosphate isomerase A: rpiA (L103DPR2_01858).

## Reaction sequence 26
1) Pantothenate <=> D-4'-Phosphopantothenate. ATP + Pantothenate <=> ADP + D-4'-Phosphopantothenate (R03018, EC 2.7.1.33). Catalysed by type III pantothenate kinase: coaX (L103DPR2_00617).
2) D-4'-Phosphopantothenate <=> (R)-4'-Phosphopantothenoyl-L-cysteine. CTP + D-4'-Phosphopantothenate + L-Cysteine <=> CMP + Diphosphate + (R)-4'-Phosphopantothenoyl-L-cysteine (R04231, EC 6.3.2.5). Catalysed by phosphopantothenoylcysteine decarboxylase / phosphopantothenate---cysteine ligase: coaBC (L103DPR2_01423).
3) (R)-4'-Phosphopantothenoyl-L-cysteine <=> Pantetheine 4'-phosphate. (R)-4'-Phosphopantothenoyl-L-cysteine <=> Pantetheine 4'-phosphate + CO2 (R03269, EC 4.1.1.36). Catalysed by phosphopantothenoylcysteine decarboxylase / phosphopantothenate---cysteine ligase: coaBC.
4) Pantetheine 4'-phosphate <=> Dephospho-CoA. ATP + Pantetheine 4'-phosphate <=> Diphosphate + Dephospho-CoA (R03035, EC 2.7.7.3). Catalysed by pantetheine-phosphate adenylyltransferase: coaD (L103DPR2_02512).
5) Dephospho-CoA <=> CoA. ATP + Dephospho-CoA <=> ADP + CoA (R00130, EC 2.7.1.24). Catalysed by dephospho-CoA kinase: coaE (L103DPR2_00764).

## Reaction sequence 27
1) 3,4-Dihydroxyphenylacetate <=> 2-Hydroxy-5-carboxymethylmuconate semialdehyde. 3,4-Dihydroxyphenylacetate + Oxygen <=> 2-Hydroxy-5-carboxymethylmuconate semialdehyde (R03303, EC 1.13.11.15). Catalysed by 3,4-dihydroxyphenylacetate 2,3-dioxygenase: hpcB (L103DPR2_00427).
2) 2-Hydroxy-5-carboxymethylmuconate semialdehyde <=> 5-Carboxymethyl-2-hydroxymuconate. 2-Hydroxy-5-carboxymethylmuconate semialdehyde + NAD+ + H2O <=> 5-Carboxymethyl-2-hydroxymuconate + NADH + H+ (R04418, EC 1.1.1.312, 1.2.1.60). Catalysed by 5-carboxymethyl-2-hydroxymuconic-semialdehyde dehydrogenase: betB_1 (L103DPR2_00426); 2-hydroxy-4-carboxymuconate semialdehyde hemiacetal dehydrogenase: ligC (L103DPR2_01499).
3) 5-Carboxymethyl-2-hydroxymuconate <=> 5-Carboxy-2-oxohept-3-enedioate (R04379, EC 5.3.3.10). Catalysed by 5-carboxymethyl-2-hydroxymuconate isomerase: hpcD (L103DPR2_00428).
4) 5-Carboxy-2-oxohept-3-enedioate <=> 2-Hydroxyhepta-2,4-dienedioate. 5-Carboxy-2-oxohept-3-enedioate <=> 2-Hydroxyhepta-2,4-dienedioate + CO2 (R04380, EC 4.1.1.68). Catalysed by 5-oxopent-3-ene-1,2,5-tricarboxylate decarboxylase / 2-hydroxyhepta-2,4-diene-1,7-dioate isomerase: hpcE_1 (L103DPR2_00424), hpcE_2 (L103DPR2_00425).
5) 2-Hydroxyhepta-2,4-dienedioate <=> 2-Oxohept-3-enedioate. 2-Oxohept-3-enedioate <=> 2-Hydroxyhepta-2,4-dienedioate (R04134, EC 5.3.3.-). Catalysed by 5-oxopent-3-ene-1,2,5-tricarboxylate decarboxylase / 2-hydroxyhepta-2,4-diene-1,7-dioate isomerase: hpcE_1, hpcE_2.

## Reaction sequence 28
1) GTP <=> (8S)-3',8-Cyclo-7,8-dihydroguanosine 5'-triphosphate. GTP + S-Adenosyl-L-methionine + Reduced acceptor <=> (8S)-3',8-Cyclo-7,8-dihydroguanosine 5'-triphosphate + 5'-Deoxyadenosine + L-Methionine + Acceptor (R09394, EC 4.1.99.22). Catalysed by GTP 3',8-cyclase: moaA (L103DPR2_01548).
2) (8S)-3',8-Cyclo-7,8-dihydroguanosine 5'-triphosphate <=> Precursor Z. (8S)-3',8-Cyclo-7,8-dihydroguanosine 5'-triphosphate + H2O <=> Precursor Z + Diphosphate (R11372, EC 4.6.1.17). Catalysed by cyclic pyranopterin monophosphate synthase: moaC (L103DPR2_00275).
3) Precursor Z <=> Molybdopterin. Precursor Z + 2 Thiocarboxy-[sulfur-carrier protein] <=> Molybdopterin + 2 Sulfur-carrier protein (R09395, EC 2.8.1.12). Catalysed by molybdopterin synthase catalytic subunit: moaE (L103DPR2_02017).
4) Molybdopterin <=> Adenylated molybdopterin. ATP + Molybdopterin <=> Diphosphate + Adenylated molybdopterin (R09726, EC 2.7.7.75). Catalysed by molybdopterin adenylyltransferase: mog (L103DPR2_01346).

Name of this pathway: Metabolic pathways - Limnohabitans sp. 103DPR2
KEGG pathway lim01100
